De Novo Triacylglycerol Biosynthesis TG(18:3(6Z,9Z,12Z)/20:4(8Z,11Z,14Z,17Z)/22:4(7Z,10Z,13Z,16Z)) (SMP0067010, PW068020)

Organism: Mus musculus
Category: Metabolic

Description
A triglyceride (TG, triacylglycerol, TAG, or triacylglyceride) is an ester derived from glycerol and three fatty acids. Triglycerides are the main constituents of body fat in humans and other animals, as well as vegetable fat. They are also present in the blood to enable the bidirectional transference of adipose fat and blood glucose from the liver, and are a major component of human skin oils (Wikipedia). De novo biosynthesis of triglycerides is also known as the phosphatidic acid pathway, and it is mainly associated with the liver and adipose tissue. All membrane-localized enzymes are coloured dark green in the image. First, dihydroxyacetone phosphate (or glycerone phosphate) from glycolysis is used by the cytosolic enzyme glycerol-3-phosphate dehydrogenase [NAD(+)] to synthesize sn-glycerol 3-phosphate. Second, the mitochondrial outer membrane enzyme glycerol-3-phosphate acyltransferase esterifies an acyl-group to the sn-1 position of sn-glycerol 3-phosphate to form 1-acyl-sn-glycerol 3-phosphate (lysophosphatidic acid or LPA). The next three steps are localized to the endoplasmic reticulum membrane. The enzyme 1-acyl-sn-glycerol-3-phosphate acyltransferase converts LPA into phosphatidic acid (1,2-diacyl-sn-glycerol 3-phosphate) by esterifying an acyl-group to the sn-2 position of the glycerol backbone. Next, magnesium-dependent phosphatidate phosphatase catalyzes the conversion of phosphatidic acid into diacylglycerol. Last, the enzyme diacylglycerol O-acyltransferase synthesizes triacylglycerol from diacylglycerol and a fatty acyl-CoA.

Reactions
1. NADH + Dihydroxyacetone phosphate + Hydrogen Ion => NAD + Glycerol 3-phosphate; enzyme: Glycerol-3-phosphate dehydrogenase [NAD(+)], cytoplasmic (Gpd1)
2. gamma-Linolenoyl-CoA + Glycerol 3-phosphate => Coenzyme A + LPA(18:3(6Z,9Z,12Z)/0:0); enzyme: Glycerol-3-phosphate acyltransferase 1, mitochondrial (Gpam)
3. Transport: LPA(18:3(6Z,9Z,12Z)/0:0) [Mitochondrial Outer Membrane] => LPA(18:3(6Z,9Z,12Z)/0:0) [Endoplasmic Reticulum Membrane]
4. LPA(18:3(6Z,9Z,12Z)/0:0) + Eicosatetraenoyl-CoA => Coenzyme A + PA(18:3(6Z,9Z,12Z)/20:4(8Z,11Z,14Z,17Z)); enzyme: 1-acyl-sn-glycerol-3-phosphate acyltransferase beta (Agpat2)
5. Water + PA(18:3(6Z,9Z,12Z)/20:4(8Z,11Z,14Z,17Z)) => Phosphate + DG(18:3(6Z,9Z,12Z)/20:4(8Z,11Z,14Z,17Z)/0:0); enzyme: Phosphatidate phosphatase LPIN1 (Lpin1)
6. Adrenoyl-CoA + DG(18:3(6Z,9Z,12Z)/20:4(8Z,11Z,14Z,17Z)/0:0) => Coenzyme A + TG(18:3(6Z,9Z,12Z)/20:4(8Z,11Z,14Z,17Z)/22:4(7Z,10Z,13Z,16Z)); enzyme: Diacylglycerol O-acyltransferase 1 (Dgat1)

Linked pathways
Glycolysis via Dihydroxyacetone phosphate

Proteins
Diacylglycerol O-acyltransferase 1 (Dgat1, Q9Z2A7); Glycerol-3-phosphate acyltransferase 1, mitochondrial (Gpam, Q61586); Phosphatidate phosphatase LPIN1 (Lpin1, Q91ZP3); 1-acyl-sn-glycerol-3-phosphate acyltransferase beta (Agpat2, Q8K3K7); Glycerol-3-phosphate dehydrogenase [NAD(+)], cytoplasmic (Gpd1, P13707)

Metabolites
Adrenoyl-CoA; Coenzyme A; DG(18:3(6Z,9Z,12Z)/20:4(8Z,11Z,14Z,17Z)/0:0); Dihydroxyacetone phosphate; Eicosatetraenoyl-CoA; Glycerol 3-phosphate; Hydrogen Ion; LPA(18:3(6Z,9Z,12Z)/0:0); NAD; NADH; PA(18:3(6Z,9Z,12Z)/20:4(8Z,11Z,14Z,17Z)); Phosphate; TG(18:3(6Z,9Z,12Z)/20:4(8Z,11Z,14Z,17Z)/22:4(7Z,10Z,13Z,16Z)); Water; gamma-Linolenoyl-CoA